A KEGG organism pathway
Organism: Lactococcus lactis AI06 (Prokaryotes > Bacteria > Bacilli > Lactococcus)
Genes are placed on KEGG's reference pathway by orthology. The organism may not use every step.

Reactions
* L-Leucine <=> 4-Methyl-2-oxopentanoate. L-Leucine + 2-Oxoglutarate <=> 4-Methyl-2-oxopentanoate + L-Glutamate (R01090, EC 2.6.1.42). Catalysed by branched-chain amino acid aminotransferase: bcaT (LG36_1113).
* Enzyme N6-(dihydrolipoyl)lysine => Enzyme N6-(lipoyl)lysine. Enzyme N6-(dihydrolipoyl)lysine + NAD+ <=> Enzyme N6-(lipoyl)lysine + NADH + H+ (R07618, EC 1.8.1.4). Catalysed by dihydrolipoyl dehydrogenase: pdhD (LG36_0036).
* Acetyl-CoA <=> Acetoacetyl-CoA. 2 Acetyl-CoA <=> CoA + Acetoacetyl-CoA (R00238, EC 2.3.1.9). Catalysed by acetyl-CoA C-acetyltransferase: thiL (LG36_1521), fadA (LG36_1738).
* Acetyl-CoA + Acetoacetyl-CoA => (S)-3-Hydroxy-3-methylglutaryl-CoA. (S)-3-Hydroxy-3-methylglutaryl-CoA + CoA <=> Acetyl-CoA + H2O + Acetoacetyl-CoA (R01978, EC 2.3.3.10). Catalysed by hydroxymethylglutaryl-CoA synthase: hmcM (LG36_1522).
* (S)-3-Hydroxyisobutyrate <=> (S)-Methylmalonate semialdehyde. (S)-3-Hydroxyisobutyrate + NAD+ <=> (S)-Methylmalonate semialdehyde + NADH + H+ (R05066, EC 1.1.1.31). Catalysed by 3-hydroxyisobutyrate dehydrogenase: ywjF (LG36_2154).
* L-Valine <=> 3-Methyl-2-oxobutanoic acid. L-Valine + 2-Oxoglutarate <=> 3-Methyl-2-oxobutanoic acid + L-Glutamate (R01214, EC 2.6.1.42). Catalysed by branched-chain amino acid aminotransferase: bcaT.
* L-Isoleucine <=> (S)-3-Methyl-2-oxopentanoic acid. L-Isoleucine + 2-Oxoglutarate <=> (S)-3-Methyl-2-oxopentanoic acid + L-Glutamate (R02199, EC 2.6.1.42). Catalysed by branched-chain amino acid aminotransferase: bcaT.

This pathway is Valine, leucine and isoleucine degradation - Lactococcus lactis AI06.
KEGG pathway llj00280
Class: Metabolism > Amino acid metabolism
